Ether lipid metabolism in Homo sapiens
Subsystem of blankName (saracardoso/Metabolic_Models), a genome-scale metabolic model of Homo sapiens. It holds 8 reactions and 40 genes.

- 2-acyl-1-alkyl-sn-glycero-3-phosphate + H2O → 1-alkyl-2-acylglycerol + Pi in the cytosol. MAR07598 (EC 3.1.3.4), encoded by PLPP1 or LPIN2 or PLPPR2 or PLPPR4 or PLPPR3 or LPIN3 or LPIN1 or PLPP2 or PLPP5 or PLPP3 or PLPP4.
- 1-alkyl-2-acylglycerol + CDP-choline → 1-radyl-2-acyl-sn-glycero-3-phosphocholine + CMP + H+ in the cytosol. MAR07600 (EC 2.7.8.2), encoded by CHPT1 or CEPT1.
- 1-radyl-2-acyl-sn-glycero-3-phosphocholine + H2O → 1-organyl-2-lyso-sn-glycero-3-phosphocholine + H+ + fatty acid pool in the cytosol. MAR07615 (EC 3.1.1.4), encoded by PLA2G10 or PLA2G3 or PLA2G4C or PLA2G4A or PLA2G2D or PLA2G12A or PLA2G5 or PLA2G12B or PLA2G2F or PLA2G4D or PLB1 or PLA2G4F or JMJD7-PLA2G4B or PLA2G1B or PLAAT3 or PLA2G6 or PLA2G2C or PLA2G4E or PLA2G2A or PLA2G2E or PLA2G4B. Closed in the default model.
- 1-organyl-2-lyso-sn-glycero-3-phosphocholine + acyl-CoA pool → 1-radyl-2-acyl-sn-glycero-3-phosphocholine + CoA in the cytosol. MAR07614 (EC 2.3.1.23), encoded by LPCAT2 or LPCAT3 or LPCAT1 or LPCAT4. Closed in the default model.
- 1-alkyl-2-acetyl-sn-glycerol + CDP-choline ⇌ 2-acetyl-1-alkyl-sn-glycero-3-phosphocholine + CMP + H+ in the cytosol. MAR07610 (EC 2.7.8.2), encoded by CHPT1 or CEPT1.
- 2 H+ + 2 NADPH + acyl-CoA pool → CoA + 2 NADP+ + Hydroxy Alkyl Chain in the peroxisome. fatty acyl-CoA reduction, encoded by FAR2 or FAR1.
- 1-(1-alkenyl)-sn-glycero-3-phosphoethanolamine + acyl-CoA pool → CoA + O-1-alk-1-enyl-2-acyl-sn-glycero-3-phosphoethanolamine in the cytosol. MAR07602 (EC 2.3.1.23), encoded by LPCAT2 or LPCAT3 or LPCAT1 or LPCAT4. Closed in the default model.
- H2O + O-1-alk-1-enyl-2-acyl-sn-glycero-3-phosphoethanolamine → 1-(1-alkenyl)-sn-glycero-3-phosphoethanolamine + H+ + fatty acid pool in the cytosol. MAR07603 (EC 3.1.1.4), encoded by PLA2G10 or PLA2G3 or PLA2G4C or PLA2G4A or PLA2G2D or PLA2G12A or PLA2G5 or PLA2G12B or PLA2G2F or PLA2G4D or PLB1 or PLA2G4F or JMJD7-PLA2G4B or PLA2G1B or PLAAT3 or PLA2G6 or PLA2G2C or PLA2G4E or PLA2G2A or PLA2G2E or PLA2G4B. Closed in the default model.